Cardiolipin Biosynthesis CL(14:1(11Z)/16:1(9Z)/18:1(9Z)/18:1(9Z)) (SMP0009351, PW010209)

Organism: Saccharomyces cerevisiae
Category: Metabolic

Steps:
1. Hydrogen Ion + Glycerone phosphate + NADPH => NADP + Glycerol 3-phosphate
2. (2E)-Hexadecenoyl-CoA + Glycerol 3-phosphate => Coenzyme A + 1-palmitoylglycerol 3-phosphate; catalysed by Glycerol-3-phosphate O-acyltransferase (GPT2, SCT1)
3. Palmityl-CoA + 1-palmitoylglycerol 3-phosphate => Coenzyme A + PA(14:1(11Z)/16:1(9Z)); catalysed by oleoyl-CoA: lysophosphatidate acyltransferase (LOA1, ALE1, TGL4, SLC1, TGL5)
4. Transport: PA(14:1(11Z)/16:1(9Z)) [Mitochondrial Outer Membrane] => PA(14:1(11Z)/16:1(9Z)) [Inner Membrane]; transporter: Ups1/Mdm35p heterodimer (UPS1, MDM35)
5. Transport: PA(14:1(11Z)/16:1(9Z)) [Endoplasmic Reticulum] => PA(14:1(11Z)/16:1(9Z)) [Mitochondrial Outer Membrane]; transporter: ERMES COMPLEX (MMM1, MDM12, MDM10, MDM34)
6. Cytidine triphosphate + Hydrogen Ion + PA(14:1(11Z)/16:1(9Z)) => CDP-DG(14:1(11Z)/16:1(9Z)) + Pyrophosphate; catalysed by Phosphatidate cytidylyltransferase (CDS1, TAM41); EC 2.7.7.41
7. CDP-DG(14:1(11Z)/16:1(9Z)) + Glycerol 3-phosphate => Cytidine monophosphate + Hydrogen Ion + PGP(14:1(11Z)/16:1(9Z)); catalysed by CDP-diacylglycerol--glycerol-3-phosphate 3-phosphatidyltransferase (PGS1); EC 2.7.8.5
8. Water + PGP(14:1(11Z)/16:1(9Z)) => PG(14:1(11Z)/16:1(9Z)) + Phosphate; catalysed by Phosphatidylglycerophosphatase GEP4, mitochondrial (GEP4); EC 3.1.3.27
9. PG(14:1(11Z)/16:1(9Z)) + CDP-DG(18:1(9Z)/18:1(9Z)) => Cytidine monophosphate + CL(14:1(11Z)/16:1(9Z)/18:1(9Z)/18:1(9Z)) + Hydrogen Ion; catalysed by Cardiolipin synthase (CMP-forming) (CRD1); EC 2.7.8.41
10. CL(14:1(11Z)/16:1(9Z)/18:1(9Z)/18:1(9Z)) => CL(14:1(11Z)/16:1(9Z)/18:1(9Z)/18:1(9Z)) (the change is not specified)
11. CL(14:1(11Z)/16:1(9Z)/18:1(9Z)/18:1(9Z)) => 1-MLCL(0:0/16:0/16:0/16:0); catalysed by lipase Cldp1 (CENPK1137D_3078)
12. 1-MLCL(0:0/16:0/16:0/16:0) => 2-MLCL(16:0/16:0/16:0/0:0)
13. 2-MLCL(16:0/16:0/16:0/0:0) => 2-MLCL(16:0/16:0/16:0/0:0) (the change is not specified)
14. 2-MLCL(16:0/16:0/16:0/0:0) => CL(14:1(11Z)/16:1(9Z)/18:1(9Z)/18:1(9Z)); catalysed by transacylase Taz1p (CENPK1137D_1833)

Proteins:
Glycerol-3-phosphate O-acyltransferase 2 (GPT2, P36148); Glycerol-3-phosphate O-acyltransferase 1 (SCT1, P32784); acyl-CoA:lyso-phospholipid acyltransferase (ALE1, Q08548); Probable 1-acyl-sn-glycerol-3-phosphate acyltransferase (SLC1, P33333); Lipase 4 (TGL4, P36165); Lysophosphatidic acid:oleoyl-CoA acyltransferase 1 (LOA1, Q06508); Lipase 5 (TGL5, Q12043); CDP-diacylglycerol--glycerol-3-phosphate 3-phosphatidyltransferase (PGS1, P25578); Phosphatidate cytidylyltransferase, mitochondrial (TAM41, P53230); Phosphatidylglycerophosphatase GEP4, mitochondrial (GEP4, P38812); Protein UPS1, mitochondrial (UPS1, Q05776); Mitochondrial distribution and morphology protein 34 (MDM34, P53083); Phosphatidate cytidylyltransferase (CDS1, P38221); Mitochondrial distribution and morphology protein 35 (MDM35, O60200); Maintenance of mitochondrial morphology protein 1 (MMM1, P41800); Mitochondrial distribution and morphology protein 10 (MDM10, P18409); Mitochondrial distribution and morphology protein 12 (MDM12, Q92328); Cardiolipin synthase (CMP-forming) (CRD1, Q07560); lipase Cldp1 (CENPK1137D_3078, N1P9W4); transacylase Taz1p (CENPK1137D_1833, N1NWI7)

Metabolites:
(2E)-Hexadecenoyl-CoA; 1-MLCL(0:0/16:0/16:0/16:0); 1-palmitoylglycerol 3-phosphate; 2-MLCL(16:0/16:0/16:0/0:0); CDP-DG(14:1(11Z)/16:1(9Z)); CDP-DG(18:1(9Z)/18:1(9Z)); CL(14:1(11Z)/16:1(9Z)/18:1(9Z)/18:1(9Z)); Coenzyme A; Cytidine monophosphate; Cytidine triphosphate; Glycerol 3-phosphate; Glycerone phosphate; Hydrogen Ion; NADP; NADPH; PA(14:1(11Z)/16:1(9Z)); PG(14:1(11Z)/16:1(9Z)); PGP(14:1(11Z)/16:1(9Z)); Palmityl-CoA; Phosphate; Pyrophosphate; Water

Description:
The biosynthesis of cardiolipin (CL) begins in the endoplasmic reticulum. Glycerone phosphate interacts with an NADPH resulting in the release of NADP and glycerol 3-phosphate. Glycerol 3-phosphate reacts with glycerol-3-phosphate O-acyltransferase resulting in the release of 1-acyl-sn-glycerol 3-phosphate (lysophosphatidic acid or LysoPA). The resulting compound reacts with an acyl-CoA via lysophosphatidate acyltransferase, resulting in the release of a phosphatidic acid (PA or 1,2-diacyl-sn-glycerol 3-phosphate). Phosphatidic acid is transported to the mitochondrial outer membrane. Once in, it gets transported into the mitochondrial inner membrane. The phosphatidic acid reacts with cytidine triphosphate through a phosphatidate cytidyltransferase resulting in the release of a CDP-diacylglycerol (CDP-DG). The resulting compound reacts with a glycerol 3-phosphate through a CDP-diacylglycerol-glycerol-3-phosphate 3-phosphatidyltransferase resulting in the release of cytidine monophosphate and phosphatidylglycerophosphate (PGP). PGP reacts with phosphatidylglycerophosphatase GEP4 resulting in the release of phosphatidylglycerol (PG). PG reacts with a CDP-DG through a cardiolipin synthase resulting in the release of CL and cytidine monophosphate. Cardiolipin remodelling begins with the removal of an acyl chain to form 1-monolysocardiolipin (1-MLCL) via the lipase Cld1p. This is followed by the enzyme Taz1p transferring an acyl chain from a phospholipid (e.g. phosphatidylcholine) to reform cardiolipin.